AGORA2 Escherichia coli KTE201: genome-scale metabolic model of Escherichia coli KTE201 (version 2.01)
AGORA2 reconstructs the metabolism of human-associated microbes: drafts from KBase/ModelSEED refined with the DEMETER pipeline (Heinken et al. 2023, PMID 36658342).

The model has 3559 reactions, 3095 metabolites and 1457 genes. Metabolites by compartment: cytosol 1995, extracellular space 550, periplasm 550.

Subsystems (reactions, genes):
- Transport, periplasmatic: 1135, 0
- Exchange/demand reaction: 569, 115
- Glycerophospholipid metabolism: 204, 77
- Drug metabolism: 182, 4
- Fatty acid synthesis: 133, 15
- Nucleotide interconversion: 86, 77
- Arginine and proline metabolism: 45, 72
- Reactions with no subsystem: 41, 19
- Cell wall biosynthesis: 40, 39
- Glycolysis/gluconeogenesis: 38, 71
- Pyruvate metabolism: 34, 84
- Xenobiotics metabolism: 34, 42
- Valine, leucine, and isoleucine metabolism: 31, 39
- Pentose phosphate pathway: 31, 50
- Lipopolysaccharide biosynthesis: 31, 35
- Pentose and glucuronate interconversions: 30, 60
- Methionine and cysteine metabolism: 30, 45
- Folate metabolism: 29, 32
- Fructose and mannose metabolism: 29, 60
- Ubiquinone and other terpenoid-quinone biosynthesis: 28, 17
- Citric acid cycle: 26, 47
- Starch and sucrose metabolism: 26, 28
- Flavonoid, isoflavonoid, and polyphenol metabolism: 23, 21
- Glycine, serine, alanine, and threonine metabolism: 23, 46
- Pyrimidine synthesis: 23, 22
- Fatty acid oxidation: 22, 25
- Lysine metabolism: 21, 25
- Glyoxylate and dicarboxylate metabolism: 20, 39
- Vitamin B12 metabolism: 20, 13
- NAD metabolism: 20, 31
- Terpenoid backbone biosynthesis: 20, 17
- Phenylalanine metabolism: 20, 28
- Biotin metabolism: 19, 12
- Tryptophan metabolism: 18, 29
- Aminosugar metabolism: 18, 34
- Peptide metabolism: 18, 10
- Purine catabolism: 17, 29
- Miscellaneous: 17, 30
- Pyrimidine catabolism: 16, 22
- Propanoate metabolism: 16, 33
- Vitamin B2 metabolism: 16, 23
- Histidine metabolism: 16, 17
- Vitamin B6 metabolism: 15, 23
- Sulfur metabolism: 15, 24
- Thiamine metabolism: 15, 23
- Galactose metabolism: 15, 24
- CoA synthesis: 13, 11
- Purine synthesis: 13, 15
- Sphingolipid metabolism: 13, 8
- Glutathione metabolism: 12, 24
- Glutamate metabolism: 12, 20
- Alanine and aspartate metabolism: 12, 19
- Butanoate metabolism: 11, 13
- Inositol phosphate metabolism: 11, 10
- Tyrosine metabolism: 9, 23
- Heme synthesis: 9, 11
- Ascorbate and aldarate metabolism: 8, 13
- Beta-alanine metabolism: 8, 17
- Urea cycle: 8, 18
- N-glycan degradation: 7, 8
- Bile acid metabolism: 6, 2
- Nucleotide sugar metabolism: 6, 19
- Others: 6, 8
- Methane metabolism: 5, 6
- Plant polysaccharide degradation: 5, 4
- Cholesterol metabolism: 5, 5
- O-glycan degradation: 5, 3
- Unassigned: 5, 8
- Aminobenzoate degradation: 4, 6
- Nucleotide salvage pathway: 4, 6
- Phenylpropanoid biosynthesis: 4, 2
- Squalene and cholesterol synthesis: 4, 7
- Primary amine metabolism: 4, 6
- Geraniol degradation: 4, 11
- Nitrogen metabolism: 4, 4
- Vitamin A metabolism: 4, 15
- Zeatin biosynthesis: 3, 4
- Fluorobenzoate degradation: 3, 1
- Benzoate degradation: 3, 2
- Steroid metabolism: 3, 5
- Tetrahydrobiopterin metabolism: 3, 2
- Fatty acid biosynthesis: 3, 2
- Taurine and hypotaurine metabolism: 3, 7
- ROS detoxification: 3, 9
- Toluene degradation: 2, 3
- Atrazine degradation: 2, 2
- Oxidative phosphorylation: 2, 3
- Biosynthesis of siderophore group nonribosomal peptides: 2, 5
- Diterpenoid biosynthesis: 2, 1
- tRNA Charging: 2, 3
- Bile acid synthesis: 2, 13
- Histone phosphorylation: 2, 5
- Limonene and pinene degradation: 2, 3
- Naphthalene degradation: 2, 5
- CoA catabolism: 2, 3
- Isoquinoline alkaloid biosynthesis: 2, 2
- Selenoamino acid metabolism: 2, 6
- Carbon fixation pathways in prokaryotes: 1, 5
- Glycine, serine and threonine metabolism: 1, 1
- Ether lipid metabolism: 1, 1
- Transport, extracellular: 1, 0
- C5-branched dibasic acid metabolism: 1, 2
- Nicotine degradation: 1, 1
- Heparan sulfate degradation: 1, 1
- Glycosphingolipid metabolism: 1, 2
- Arachidonic acid metabolism: 1, 2
- D-Arginine and D-ornithine metabolism: 1, 2
- Cyanoamino acid metabolism: 1, 2
- Lipoate metabolism: 1, 2
- Carbon fixation in photosynthetic organisms: 1, 1